# Cardiolipin Biosynthesis CL(18:2(9Z,12Z)/22:6(4Z,7Z,10Z,13Z,16Z,19Z)/18:4(6Z,9Z,12Z,15Z)/22:6(4Z,7Z,10Z,13Z,16Z,19Z)) (SMP0342823, PW348561)

Organism: Mus musculus
Category: Metabolite Pathway / Metabolic
Propagated by homology from PW257588

## Description
Cardiolipin (CL) is an important component of the inner mitochondrial membrane where it constitutes about 20% of the total lipid composition. It is essential for the optimal function of numerous enzymes that are involved in mitochondrial energy metabolism (Wikipedia). Cardiolipin biosynthesis occurs mainly in the mitochondria, but there also exists an alternative synthesis route for CDP-diacylglycerol that takes place in the endoplasmic reticulum. This second route may supplement this pathway. All membrane-localized enzymes are coloured dark green in the image. First, dihydroxyacetone phosphate (or glycerone phosphate) from glycolysis is used by the cytosolic enzyme glycerol-3-phosphate dehydrogenase [NAD(+)] to synthesize sn-glycerol 3-phosphate. Second, the mitochondrial outer membrane enzyme glycerol-3-phosphate acyltransferase esterifies an acyl-group to the sn-1 position of sn-glycerol 3-phosphate to form 1-acyl-sn-glycerol 3-phosphate (lysophosphatidic acid or LPA). Third, the enzyme 1-acyl-sn-glycerol-3-phosphate acyltransferase converts LPA into phosphatidic acid (PA or 1,2-diacyl-sn-glycerol 3-phosphate) by esterifying an acyl-group to the sn-2 position of the glycerol backbone. PA is then transferred to the inner mitochondrial membrane to continue cardiolipin synthesis. Fourth, magnesium-dependent phosphatidate cytidylyltransferase catalyzes the conversion of PA into CDP-diacylglycerol. Fifth, CDP-diacylglycerol--glycerol-3-phosphate 3-phosphatidyltransferase synthesizes phosphatidylglycerophosphate (PGP). Sixth, phosphatidylglycerophosphatase and protein-tyrosine phosphatase dephosphorylates PGP to form phosphatidylglycerol (PG). Last, cardiolipin synthase catalyzes the synthesis of cardiolipin by transferring a phosphatidyl group from a second CDP-diacylglycerol to PG. It requires a divalent metal cation cofactor.

## Proteins
Glycerol-3-phosphate dehydrogenase [NAD(+)], cytoplasmic (Gpd1, P13707); Glycerol-3-phosphate dehydrogenase [NAD(+)], cytoplasmic (Gpd1, Q5DTS5); 1-Acyl-sn-glycerol-3-phosphate acyltransferase epsilon (Agpat5, Q9D1E8); 1-acyl-sn-glycerol-3-phosphate acyltransferase epsilon (Agpat5, Q8CGN6); Phosphatidate cytidylyltransferase 2 (Cds2, Q99L43); Phosphatidate cytidylyltransferase 2 (Cds2, Q6NSU1); CDP-diacylglycerol--glycerol-3-phosphate 3-phosphatidyltransferase, mitochondrial (Pgs1, Q8BHF7); CDP-diacylglycerol--glycerol-3-phosphate 3-phosphatidyltransferase, mitochondrial (Pgs1, Q8R4R7); Phosphatidylglycerophosphatase and protein-tyrosine phosphatase 1 (Ptpmt1, Q66GT5); Phosphatidylglycerophosphatase and protein-tyrosine phosphatase 1 (Ptpmt1, Q9D622); Glycerol-3-phosphate acyltransferase; Cardiolipin synthase

## Genes in the diagram
Gpam, Crls1

## Metabolites
CDP-DG(18:2(9Z,12Z)/22:6(4Z,7Z,10Z,13Z,16Z,19Z)); Coenzyme A; Cytidine monophosphate; Cytidine triphosphate; Dihydroxyacetone phosphate; Docosahexaenoyl-CoA; Glycerol 3-phosphate; Hydrogen Ion; Linoleoyl-CoA; LysoPA(18:2(9Z,12Z)/0:0); NAD; NADH; PA(18:2(9Z,12Z)/22:6(4Z,7Z,10Z,13Z,16Z,19Z)); PG(16:0/16:0); PGP(18:2(9Z,12Z)/22:6(4Z,7Z,10Z,13Z,16Z,19Z)); Phosphate; Pyrophosphate; Water

## Reactions among these elements
1. Dihydroxyacetone phosphate + NADH => Glycerol 3-phosphate + NAD; enzyme: Glycerol-3-phosphate dehydrogenase [NAD(+)], cytoplasmic (Gpd1)
2. Linoleoyl-CoA + Glycerol 3-phosphate => Coenzyme A + LysoPA(18:2(9Z,12Z)/0:0); enzyme: Glycerol-3-phosphate acyltransferase (Gpam), glycerol-3-phosphate acyltransferase
3. LysoPA(18:2(9Z,12Z)/0:0) + Docosahexaenoyl-CoA => PA(18:2(9Z,12Z)/22:6(4Z,7Z,10Z,13Z,16Z,19Z)) + Coenzyme A; enzyme: 1-Acyl-sn-glycerol-3-phosphate acyltransferase epsilon (Agpat5)
4. Cytidine triphosphate + PA(18:2(9Z,12Z)/22:6(4Z,7Z,10Z,13Z,16Z,19Z)) => Pyrophosphate + CDP-DG(18:2(9Z,12Z)/22:6(4Z,7Z,10Z,13Z,16Z,19Z)); enzyme: Phosphatidate cytidylyltransferase 2 (Cds2)
5. CDP-DG(18:2(9Z,12Z)/22:6(4Z,7Z,10Z,13Z,16Z,19Z)) + Glycerol 3-phosphate => PGP(18:2(9Z,12Z)/22:6(4Z,7Z,10Z,13Z,16Z,19Z)) + Cytidine monophosphate; enzyme: CDP-diacylglycerol--glycerol-3-phosphate 3-phosphatidyltransferase, mitochondrial (Pgs1)

## References
PMID 3027100, PMID 3755721, PMID 3015943, PMID 1721057, PMID 16682971, PMID 16141072